317018.4 (emmamglass/ProbioticsAndWomensHealth): D-Glutamine and D-glutamate metabolism
Organism: Nesterenkonia sandarakina
4 reactions and 7 genes.
The model file names no subsystems; reactions are grouped by the subsystem or pathway that their identifiers have in BiGG, VMH, KEGG or MetaCyc, so a group may be only a fragment of its pathway.
Identifiers like mts:MTES_0102 are KEGG genes, often of other species, which seem to stand in for this genome's matching genes.

1. UDP-N-acetylmuramate:L-alanine ligase (ADP-forming) (rxn02286_c), EC 6.3.2.8
   UDP-MurNAc + ATP + L-Alanine => UDP-N-acetylmuramoyl-L-alanine + ADP + Phosphate + H+  (cytosol)
   Genes: mts:MTES_0102 or arq:BWQ92_02145 or ndk:I601_2734

2. UDP-N-acetylmuramoyl-L-alanine:D-glutamate ligase(ADP-forming) (rxn02008_c), EC 6.3.2.9
   D-Glutamate + UDP-N-acetylmuramoyl-L-alanine + ATP => UDP-N-acetylmuramoyl-L-alanyl-D-glutamate + ADP + Phosphate + H+  (cytosol)
   Genes: cig:E7741_06265

3. D-Glutamine amidohydrolase (rxn01153_c), EC 3.5.1.2, 3.5.1.35, 3.5.1.38
   D-Glutamine + H2O => NH3 + D-Glutamate  (cytosol)
   Genes: tfa:BW733_02525 or mcg:GL4_1600

4. Glutamate Racemase (rxn00193_c), EC 5.1.1.3
   L-Glutamate <=> D-Glutamate  (cytosol)
   Genes: ach:Achl_2315